One subsystem of Mada85 (Talon-Jost/SynCom), a genome-scale metabolic model of an organism or community that the file does not name: 24 reactions and 11 genes.

1. NADH dehydrogenase (ubiquinone-8 & 3 protons) (periplasm), EC 7.1.1.2, 1.6.5.3
   5 H+ [cytosol] + NADH [cytosol] + Ubiquinone-8 [cytosol] <=> NAD [cytosol] + 4 H+ [extracellular space] + Ubiquinol-8 [cytosol]
   Genes: gnl_DSMZ_unitig_0_quiver_consensus_3115298_3113712

2. dihydronicotinamide adenine dinucleotide-coenzyme Q reductase, EC 7.1.1.2, 1.6.5.3
   H+ + NADH + Ubiquinone-8 => NAD + Ubiquinol-8  (cytosol)
   Genes: gnl_DSMZ_unitig_0_quiver_consensus_3115298_3113712

3. Complex I dehydrogenase, EC 7.1.1.2, 1.6.5.3
   H+ + NADH + Ubiquinone-6 => NAD + Ubiquinol-6  (cytosol)
   Genes: gnl_DSMZ_unitig_0_quiver_consensus_3115298_3113712

4. ubiquinol---cytochrome-c reductase, EC 7.1.1.8, 1.10.2.2
   2 Cytochrome c3+ [extracellular space] + Ubiquinol-8 [extracellular space] => 2 H+ [cytosol] + 2 Cytochrome c2+ [extracellular space] + Ubiquinone-8 [extracellular space]
   Genes: gnl_DSMZ_unitig_0_quiver_consensus_1377108_1375531

5. NADH dehydrogenase (methylmenaquinone-7 & 4 protons), EC 7.1.1.2, 1.6.5.3
   5 H+ [cytosol] + NADH [cytosol] + methylmenaquinone 7 [cytosol] <=> NAD [cytosol] + 4 H+ [extracellular space] + methymenaquinol 7 [cytosol]
   Genes: gnl_DSMZ_unitig_0_quiver_consensus_3115298_3113712

6. Ferrocytochrome-c:oxygen oxidoreductase, EC 1.9.3.1
   4 H+ + O2 + 4 Cytochrome c2+ => 2 H2O + 4 Cytochrome c3+  (cytosol)
   Genes: gnl_DSMZ_unitig_0_quiver_consensus_1369410_1370147 and gnl_DSMZ_unitig_0_quiver_consensus_1370213_1371853 and gnl_DSMZ_unitig_0_quiver_consensus_1379864_1379214

7. Ubiquinol:ferricytochrome-c oxidoreductase, EC 7.1.1.8, 1.10.2.2
   2 Cytochrome c3+ + QH2 => 2 H+ + 2 Cytochrome c2+ + Q  (cytosol)
   Genes: gnl_DSMZ_unitig_0_quiver_consensus_1377108_1375531

8. cytochrome-c reductase (menaquinol 7: 3 protons), EC 7.1.1.8, 1.10.2.2
   H+ [cytosol] + 2 Cytochrome c3+ [cytosol] + mql7 [cytosol] <=> 2 Cytochrome c2+ [cytosol] + 3 H+ [extracellular space] + Menaquinone 7 [cytosol]
   Genes: gnl_DSMZ_unitig_0_quiver_consensus_1377108_1375531

9. quinone reductase, EC 7.1.1.2, 1.6.5.3
   H+ + NADH + Menaquinone 7 => NAD + mql7  (cytosol)
   Genes: gnl_DSMZ_unitig_0_quiver_consensus_2405887_2404514 or gnl_DSMZ_unitig_0_quiver_consensus_3115298_3113712

10. NADH dehydrogenase (menaquinone-7 & 4 protons), EC 7.1.1.2, 1.6.5.3
   5 H+ [cytosol] + NADH [cytosol] + Menaquinone 7 [cytosol] => NAD [cytosol] + 4 H+ [extracellular space] + mql7 [cytosol]
   Genes: gnl_DSMZ_unitig_0_quiver_consensus_3115298_3113712

11. NADH:ubiquinone oxidoreductase, EC 7.1.1.2, 1.6.5.3
   H+ + NADH + Q => NAD + QH2  (cytosol)
   Genes: (gnl_DSMZ_unitig_0_quiver_consensus_460468_461709 and gnl_DSMZ_unitig_0_quiver_consensus_464285_465196 and gnl_DSMZ_unitig_0_quiver_consensus_469077_470651) or gnl_DSMZ_unitig_0_quiver_consensus_3115298_3113712

12. cytochrome-c reductase (ubiquinol8: 4 protons translocated), EC 7.1.1.8, 1.10.2.2
   2 Cytochrome c3+ [cytosol] + Ubiquinol-8 [cytosol] => 2 Cytochrome c2+ [cytosol] + 2 H+ [extracellular space] + Ubiquinone-8 [cytosol]
   Genes: gnl_DSMZ_unitig_0_quiver_consensus_1377108_1375531

13. fumarate reductase, EC 1.3.5.1
   Fumarate + Menaquinol 8 => Succinate + Menaquinone 8  (cytosol)
   Genes: gnl_DSMZ_unitig_0_quiver_consensus_2627050_2626478 and gnl_DSMZ_unitig_0_quiver_consensus_2628999_2627053

14. fumarate reductase complex (i.e. FRD, involved in anaerobic respiration, repressed in aerobic respiration), EC 1.3.5.1
   Succinate + Ubiquinone-8 => Fumarate + Ubiquinol-8  (cytosol)
   Genes: gnl_DSMZ_unitig_0_quiver_consensus_2628999_2627053

15. fumarate reductase, EC 1.3.5.1
   Fumarate + 2-Demethylmenaquinol 8 => Succinate + 2-Demethylmenaquinone 8  (cytosol)
   Genes: gnl_DSMZ_unitig_0_quiver_consensus_2627050_2626478 and gnl_DSMZ_unitig_0_quiver_consensus_2628999_2627053

16. Succinic dehydrogenase, EC 1.3.5.1
   Succinate + Ubiquinone-6 => Fumarate + Ubiquinol-6  (cytosol)
   Genes: gnl_DSMZ_unitig_0_quiver_consensus_2628999_2627053

17. succinate dehydrogenase (menaquinol 7:0 proton), EC 1.3.5.1
   Fumarate [cytosol] + mql7 [extracellular space] <=> Succinate [cytosol] + Menaquinone 7 [extracellular space]
   Genes: gnl_DSMZ_unitig_0_quiver_consensus_2627050_2626478 and gnl_DSMZ_unitig_0_quiver_consensus_2628999_2627053

18. succinate dehydrogenase (methylmenaquinol 7: 0proton), EC 1.3.5.1
   Fumarate [cytosol] + methymenaquinol 7 [extracellular space] => Succinate [cytosol] + methylmenaquinone 7 [extracellular space]
   Genes: gnl_DSMZ_unitig_0_quiver_consensus_2627050_2626478 and gnl_DSMZ_unitig_0_quiver_consensus_2628999_2627053

19. quinone reductase, EC 7.1.1.2, 1.6.5.3
   H+ + NADH + 2-Demethylmenaquinone 8 => NAD + 2-Demethylmenaquinol 8  (cytosol)
   Genes: gnl_DSMZ_unitig_0_quiver_consensus_2405887_2404514 or gnl_DSMZ_unitig_0_quiver_consensus_3115298_3113712

20. NADH dehydrogenase (demethylmenaquinone-8 & 3 protons) (periplasm), EC 7.1.1.2, 1.6.5.3
   NAD [cytosol] + 3 H+ [extracellular space] + 2-Demethylmenaquinol 8 [cytosol] => 4 H+ [cytosol] + NADH [cytosol] + 2-Demethylmenaquinone 8 [cytosol]
   Genes: gnl_DSMZ_unitig_0_quiver_consensus_3115298_3113712

21. NADH dehydrogenase (demethylmenaquinone-8 & 2.8 protons), EC 7.1.1.2, 1.6.5.3
   3.8 H+ [cytosol] + NADH [cytosol] + 2-Demethylmenaquinone 8 [cytosol] => NAD [cytosol] + 2.8 H+ [extracellular space] + 2-Demethylmenaquinol 8 [cytosol]
   Genes: gnl_DSMZ_unitig_0_quiver_consensus_3115298_3113712

22. NADH dehydrogenase (menaquinone-8 & 0 protons), EC 7.1.1.2, 1.6.5.3
   H+ + NADH + Menaquinone 8 => NAD + Menaquinol 8  (cytosol)
   Genes: gnl_DSMZ_unitig_0_quiver_consensus_3115298_3113712

23. NADH dehydrogenase (menaquinone-8 & 3 protons) (periplasm), EC 7.1.1.2, 1.6.5.3
   NAD [cytosol] + 3 H+ [extracellular space] + Menaquinol 8 [cytosol] => 4 H+ [cytosol] + NADH [cytosol] + Menaquinone 8 [cytosol]
   Genes: gnl_DSMZ_unitig_0_quiver_consensus_3115298_3113712

24. NADH dehydrogenase (menaquinone-8 & 2 protons), EC 7.1.1.2, 1.6.5.3
   3 H+ [cytosol] + NADH [cytosol] + Menaquinone 8 [cytosol] => NAD [cytosol] + 2 H+ [extracellular space] + Menaquinol 8 [cytosol]
   Genes: gnl_DSMZ_unitig_0_quiver_consensus_3115298_3113712

Subsystem: aerobic respiration I (cytochrome c)